Pantothenate and CoA biosynthesis in Gardnerella vaginalis ATCC 14018 = JCM 11026
Subsystem of 585528.15 (emmamglass/Gardnerella_Pangenome), a genome-scale metabolic model of Gardnerella vaginalis ATCC 14018 = JCM 11026. It holds 8 reactions and 6 genes.
The model file names no subsystems; reactions are grouped by the subsystem or pathway that their identifiers have in BiGG, VMH, KEGG or MetaCyc, so a group may be only a fragment of its pathway.
Gene identifiers with a prefix, such as gvg:HMPREF0421_21225, appear to be sequence matches in KEGG and can belong to other species.

1. CoA:apo-[acyl-carrier-protein] pantetheinephosphotransferase, EC 2.7.8.-, 2.7.8.7
   apo-ACP + CoA <-> Adenosine 3-5-bisphosphate + ACP  (cytosol)
   Genes: gvg:HMPREF0421_21225

2. (R)-Pantoate:NADP+ 2-oxidoreductase, EC 1.1.1.169
   Pantoate + NADP <-> 2-Dehydropantoate + NADPH + H+  (cytosol)
   Genes: gvg:HMPREF0421_20203

3. Acetolactate Synthase, EC 2.2.1.6
   2 Pyruvate + H+ -> ALCTT + CO2  (cytosol)
   Genes: gvg:HMPREF0421_20896

4. ATP:pantothenate 4'-phosphotransferase, EC 2.7.1.33, 2.7.1.34
   Pantetheine + ATP <-> Phosphopantetheine + ADP + H+  (cytosol)
   Genes: gvg:HMPREF0421_20922

5. Pantetheine-Phosphate Adenylyltransferase, EC 2.7.7.3
   Phosphopantetheine + ATP -> Dephospho-CoA + PPi  (cytosol)
   Genes: gvh:HMPREF9231_0402

6. Dephospho-Coa Kinase, EC 2.7.1.24
   ATP + Dephospho-CoA -> ADP + CoA + H+  (cytosol)
   Genes: gvg:HMPREF0421_20978

7. ATP:pantothenate 4'-phosphotransferase, EC 2.7.1.33
   PAN + ATP <-> 4-phosphopantothenate + ADP + H+  (cytosol)
   Genes: gvg:HMPREF0421_20922

8. ATP:pantothenate 4'-phosphotransferase, EC 2.7.1.33
   N-Pantothenoylcysteine + ATP <-> (R)-4'-Phosphopantothenoyl-L-cysteine + ADP + H+  (cytosol)
   Genes: gvg:HMPREF0421_20922

Genes: gvg:HMPREF0421_21225, gvg:HMPREF0421_20203, gvh:HMPREF9231_0402, gvg:HMPREF0421_20978, gvg:HMPREF0421_20896, gvg:HMPREF0421_20922